One subsystem of sc_annotated_hierarchical (weilandtd/flux-transfomer), a genome-scale metabolic model of an organism or community that the file does not name: 4 reactions.
The model file names no subsystems; reactions are grouped by the subsystem or pathway that their identifiers have in BiGG, VMH, KEGG or MetaCyc, so a group may be only a fragment of its pathway.

- dihydroxyacetone phosphate → methylglyoxal + phosphate in the cytosol. Methylglyoxal synthase (EC 4.2.3.3), no gene assigned.
- glutathione + methylglyoxal → (R)-S-lactoylglutathione in the cytosol. Lactoylglutathione lyase (EC 4.4.1.5), no gene assigned.
- H2O + (R)-S-lactoylglutathione → glutathione + H+ + (R)-lactate in the cytosol. Hydroxyacylglutathione hydrolase (EC 3.1.2.6), no gene assigned.
- H+ + methylglyoxal + NADPH → (S)-lactaldehyde + NADP(+) in the cytosol. L-Lactaldehyde:NADP+ 1-oxidoreductase (EC 1.1.1.283, 1.2.1.49), no gene assigned.

Subsystem: Methylglyoxal Metabolism